2-Oxocarboxylic acid metabolism - Streptomyces globosus
KEGG pathway sgz01210
Organism: Streptomyces globosus (Prokaryotes > Bacteria > Actinomycetota > Streptomyces)
The steps and any description are KEGG's general ones. This genome's genes are matched to them by orthology.
Class: Pathway map

## Valine/isoleucine biosynthesis, pyruvate => valine / 2-oxobutanoate => isoleucine (module M00019, complete in this genome)
1) Pyruvate => (S)-2-Acetolactate. (S)-2-Acetolactate + CO2 <=> 2 Pyruvate (R00226, EC 2.2.1.6). Catalysed by acetolactate synthase I/II/III large subunit: C0216_06340, C0216_26115; acetolactate synthase I/III small subunit: C0216_06345.
2) (S)-2-Acetolactate <=> 3-Hydroxy-3-methyl-2-oxobutanoic acid (R05071, EC 1.1.1.86). Catalysed by ketol-acid reductoisomerase: C0216_06350.
3) 3-Hydroxy-3-methyl-2-oxobutanoic acid => (R)-2,3-Dihydroxy-3-methylbutanoate. (R)-2,3-Dihydroxy-3-methylbutanoate + NADP+ <=> 3-Hydroxy-3-methyl-2-oxobutanoic acid + NADPH + H+ (R04440, EC 1.1.1.86). Catalysed by ketol-acid reductoisomerase: C0216_06350.
  Alternative to steps 2-3: (S)-2-Acetolactate => (R)-2,3-Dihydroxy-3-methylbutanoate. (R)-2,3-Dihydroxy-3-methylbutanoate + NADP+ <=> (S)-2-Acetolactate + NADPH + H+ (R04439, EC 1.1.1.86). Catalysed by ketol-acid reductoisomerase: C0216_06350.
4) (R)-2,3-Dihydroxy-3-methylbutanoate => 3-Methyl-2-oxobutanoic acid. (R)-2,3-Dihydroxy-3-methylbutanoate <=> 3-Methyl-2-oxobutanoic acid + H2O (R04441, EC 4.2.1.9). Catalysed by dihydroxy-acid dehydratase: C0216_02025.
5) 3-Methyl-2-oxobutanoic acid <=> L-Valine. L-Valine + 2-Oxoglutarate <=> 3-Methyl-2-oxobutanoic acid + L-Glutamate (R01214, EC 2.6.1.42). Catalysed by branched-chain amino acid aminotransferase: C0216_06400, C0216_21130.
6) New starting compound: 2-Oxobutanoate => (S)-2-Aceto-2-hydroxybutanoate. Pyruvate + 2-Oxobutanoate <=> (S)-2-Aceto-2-hydroxybutanoate + CO2 (R08648, EC 2.2.1.6). Catalysed by acetolactate synthase I/II/III large subunit: C0216_06340, C0216_26115; acetolactate synthase I/III small subunit: C0216_06345.
7) (S)-2-Aceto-2-hydroxybutanoate <=> (R)-3-Hydroxy-3-methyl-2-oxopentanoate (R05069, EC 1.1.1.86). Catalysed by ketol-acid reductoisomerase: C0216_06350.
8) (R)-3-Hydroxy-3-methyl-2-oxopentanoate => (R)-2,3-Dihydroxy-3-methylpentanoate. (R)-2,3-Dihydroxy-3-methylpentanoate + NADP+ <=> (R)-3-Hydroxy-3-methyl-2-oxopentanoate + NADPH + H+ (R05068, EC 1.1.1.86). Catalysed by ketol-acid reductoisomerase: C0216_06350.
9) (R)-2,3-Dihydroxy-3-methylpentanoate => (S)-3-Methyl-2-oxopentanoic acid. (R)-2,3-Dihydroxy-3-methylpentanoate <=> (S)-3-Methyl-2-oxopentanoic acid + H2O (R05070, EC 4.2.1.9). Catalysed by dihydroxy-acid dehydratase: C0216_02025.
10) (S)-3-Methyl-2-oxopentanoic acid <=> L-Isoleucine. L-Isoleucine + 2-Oxoglutarate <=> (S)-3-Methyl-2-oxopentanoic acid + L-Glutamate (R02199, EC 2.6.1.42). Catalysed by branched-chain amino acid aminotransferase: C0216_06400, C0216_21130.

## Citrate cycle, first carbon oxidation, oxaloacetate => 2-oxoglutarate (module M00010, complete in this genome)
1) Oxaloacetate + Acetyl-CoA => Citrate. Citrate + CoA <=> Acetyl-CoA + H2O + Oxaloacetate (R00351, EC 2.3.3.1). Catalysed by citrate synthase: C0216_07790, C0216_07795, C0216_26045, C0216_28445.
2) Citrate => Isocitrate. Citrate <=> cis-Aconitate + H2O (R01325, EC 4.2.1.3). Catalysed by aconitate hydratase: acnA (C0216_08850). Then: Isocitrate <=> cis-Aconitate + H2O (R01900, EC 4.2.1.3). Catalysed by aconitate hydratase: acnA. Alternatively: Citrate <=> Isocitrate (R01324, EC 4.2.1.3). Catalysed by aconitate hydratase: acnA.
3) Isocitrate => 2-Oxoglutarate. Isocitrate + NADP+ <=> Oxalosuccinate + NADPH + H+ (R01899, EC 1.1.1.42). Catalysed by isocitrate dehydrogenase: C0216_11455. Then: Oxalosuccinate <=> 2-Oxoglutarate + CO2 (R00268, EC 1.1.1.42). Catalysed by isocitrate dehydrogenase: C0216_11455. Alternatively: Isocitrate + NADP+ <=> 2-Oxoglutarate + CO2 + NADPH + H+ (R00267, EC 1.1.1.42). Catalysed by isocitrate dehydrogenase: C0216_11455.

## Ornithine biosynthesis, glutamate => ornithine (module M00028, complete in this genome)
1) L-Glutamate => N-Acetyl-L-glutamate. Acetyl-CoA + L-Glutamate <=> CoA + N-Acetyl-L-glutamate (R00259, EC 2.3.1.1). Catalysed by amino-acid N-acetyltransferase: C0216_01920; glutamate N-acetyltransferase / amino-acid N-acetyltransferase: C0216_10075, C0216_21315; N-acetylglutamate synthase: C0216_04580.
2) N-Acetyl-L-glutamate => N-Acetyl-L-glutamate 5-phosphate. ATP + N-Acetyl-L-glutamate <=> ADP + N-Acetyl-L-glutamate 5-phosphate (R02649, EC 2.7.2.8). Catalysed by acetylglutamate kinase: argB (C0216_10070), argB (C0216_21310).
3) N-Acetyl-L-glutamate 5-phosphate => N-Acetyl-L-glutamate 5-semialdehyde. N-Acetyl-L-glutamate 5-semialdehyde + Orthophosphate + NADP+ <=> N-Acetyl-L-glutamate 5-phosphate + NADPH + H+ (R03443, EC 1.2.1.38). Catalysed by N-acetyl-gamma-glutamyl-phosphate reductase: C0216_10080, C0216_21320.
4) N-Acetyl-L-glutamate 5-semialdehyde => N-Acetylornithine. N-Acetylornithine + 2-Oxoglutarate <=> N-Acetyl-L-glutamate 5-semialdehyde + L-Glutamate (R02283, EC 2.6.1.11). Catalysed by acetylornithine/N-succinyldiaminopimelate aminotransferase: C0216_21305.
5) N-Acetylornithine => L-Ornithine. N-Acetylornithine + L-Glutamate <=> L-Ornithine + N-Acetyl-L-glutamate (R02282, EC 2.3.1.35). Catalysed by glutamate N-acetyltransferase / amino-acid N-acetyltransferase: C0216_10075, C0216_21315.

## Leucine biosynthesis, 2-oxoisovalerate => 2-oxoisocaproate (module M00432, complete in this genome)
1) 3-Methyl-2-oxobutanoic acid + Acetyl-CoA => alpha-Isopropylmalate. alpha-Isopropylmalate + CoA <=> Acetyl-CoA + 3-Methyl-2-oxobutanoic acid + H2O (R01213, EC 2.3.3.13). Catalysed by 2-isopropylmalate synthase: C0216_06430, leuA (C0216_25195).
2) alpha-Isopropylmalate => (2R,3S)-3-Isopropylmalate. alpha-Isopropylmalate <=> 2-Isopropylmaleate + H2O (R03968, EC 4.2.1.33). Catalysed by 3-isopropylmalate/(R)-2-methylmalate dehydratase large subunit: leuC (C0216_06545); 3-isopropylmalate/(R)-2-methylmalate dehydratase small subunit: leuD (C0216_06550). Then: (2R,3S)-3-Isopropylmalate <=> 2-Isopropylmaleate + H2O (R04001, EC 4.2.1.33). Catalysed by 3-isopropylmalate/(R)-2-methylmalate dehydratase large subunit: leuC; 3-isopropylmalate/(R)-2-methylmalate dehydratase small subunit: leuD.
3) (2R,3S)-3-Isopropylmalate => 4-Methyl-2-oxopentanoate. (2R,3S)-3-Isopropylmalate + NAD+ <=> (2S)-2-Isopropyl-3-oxosuccinate + NADH + H+ (R04426, EC 1.1.1.85). Catalysed by 3-isopropylmalate dehydrogenase: C0216_06395. Then: 4-Methyl-2-oxopentanoate + CO2 <=> (2S)-2-Isopropyl-3-oxosuccinate (R01652). Non-enzymatic.

## Ectoine biosynthesis, aspartate => ectoine (module M00033, complete in this genome)
1) L-Aspartate => 4-Phospho-L-aspartate. ATP + L-Aspartate <=> ADP + 4-Phospho-L-aspartate (R00480, EC 2.7.2.4). Catalysed by aspartate kinase: C0216_01375.
2) 4-Phospho-L-aspartate => L-Aspartate 4-semialdehyde. L-Aspartate 4-semialdehyde + Orthophosphate + NADP+ <=> 4-Phospho-L-aspartate + NADPH + H+ (R02291, EC 1.2.1.11). Catalysed by aspartate-semialdehyde dehydrogenase: C0216_01380, C0216_25800.
3) L-Aspartate 4-semialdehyde => L-2,4-Diaminobutanoate. L-Glutamate + L-Aspartate 4-semialdehyde <=> 2-Oxoglutarate + L-2,4-Diaminobutanoate (R06977, EC 2.6.1.76). Catalysed by diaminobutyrate-2-oxoglutarate transaminase: C0216_07480, ectB (C0216_09935), C0216_29525.
4) L-2,4-Diaminobutanoate => N(gamma)-Acetyldiaminobutyrate. L-2,4-Diaminobutanoate + Acetyl-CoA <=> N(gamma)-Acetyldiaminobutyrate + CoA (R06978, EC 2.3.1.178). Catalysed by L-2,4-diaminobutyric acid acetyltransferase: ectA (C0216_09940).
5) N(gamma)-Acetyldiaminobutyrate => Ectoine. N(gamma)-Acetyldiaminobutyrate <=> H2O + Ectoine (R06979, EC 4.2.1.108). Catalysed by L-ectoine synthase: ectC (C0216_09930), C0216_31275.

## Isoleucine biosynthesis, pyruvate => 2-oxobutanoate (module M00535, partly present)
1) Pyruvate => (R)-2-Methylmalate. Reaction R07399. No gene is listed for this step.
2) (R)-2-Methylmalate => 2-Methylmaleate. (R)-2-Methylmalate <=> 2-Methylmaleate + H2O (R03896, EC 4.2.1.35). Catalysed by 3-isopropylmalate/(R)-2-methylmalate dehydratase large subunit: leuC; 3-isopropylmalate/(R)-2-methylmalate dehydratase small subunit: leuD.
3) 2-Methylmaleate => D-erythro-3-Methylmalate. 2-Methylmaleate + H2O <=> D-erythro-3-Methylmalate (R03898, EC 4.2.1.35). Catalysed by 3-isopropylmalate/(R)-2-methylmalate dehydratase large subunit: leuC; 3-isopropylmalate/(R)-2-methylmalate dehydratase small subunit: leuD.
4) D-erythro-3-Methylmalate => 2-Oxobutanoate. 2-Oxobutanoate + CO2 + NADH + H+ <=> D-erythro-3-Methylmalate + NAD+ (R00994, EC 1.1.1.85). Catalysed by 3-isopropylmalate dehydrogenase: C0216_06395.

## Further reactions
  2-Oxoglutarate <=> L-Glutamate. L-Alanine + 2-Oxoglutarate <=> Pyruvate + L-Glutamate (R00258, EC 2.6.1.2). Catalysed by alanine-synthesizing transaminase: C0216_04010.
  Links 2-Oxoglutarate + L-Phenylalanine and L-Glutamate + Phenylpyruvate. L-Phenylalanine + 2-Oxoglutarate <=> Phenylpyruvate + L-Glutamate (R00694, EC 2.6.1.1). Catalysed by aspartate aminotransferase: C0216_02775; aspartate aminotransferase: C0216_19510.
  Links 2-Oxoglutarate + L-Tyrosine and L-Glutamate + 3-(4-Hydroxyphenyl)pyruvate. L-Tyrosine + 2-Oxoglutarate <=> 3-(4-Hydroxyphenyl)pyruvate + L-Glutamate (R00734, EC 2.6.1.1). Catalysed by aspartate aminotransferase: C0216_02775; aspartate aminotransferase: C0216_19510.
  2-Oxoglutarate => Succinyl-CoA. 2 Reduced ferredoxin + Succinyl-CoA + CO2 + 2 H+ <=> 2 Oxidized ferredoxin + 2-Oxoglutarate + CoA (R01197, EC 1.2.7.11, 1.2.7.3). Catalysed by 2-oxoglutarate/2-oxoacid ferredoxin oxidoreductase subunit alpha: C0216_02620; 2-oxoglutarate/2-oxoacid ferredoxin oxidoreductase subunit beta: C0216_02615.
  2-Oxoglutarate => Succinyl-CoA. 2-Oxoglutarate + CoA + NAD+ <=> Succinyl-CoA + CO2 + NADH + H+ (R08549, EC 1.2.1.105). Catalysed by dihydrolipoyl dehydrogenase: lpdA (C0216_23935); multifunctional 2-oxoglutarate metabolism enzyme: kgd (C0216_05395).
  2-Oxoadipate => Glutaryl-CoA. 2-Oxoadipate + CoA + NAD+ <=> Glutaryl-CoA + CO2 + NADH + H+ (R01933, EC 1.2.1.-). Catalysed by dihydrolipoyl dehydrogenase: lpdA.
  2-Oxoadipate <=> L-2-Aminoadipate. L-2-Aminoadipate + 2-Oxoglutarate <=> 2-Oxoadipate + L-Glutamate (R01939, EC 2.6.1.39). Catalysed by 2-aminoadipate transaminase: C0216_28020.
  Pyruvate => Acetyl-CoA. Pyruvate + CoA + NAD+ <=> Acetyl-CoA + CO2 + NADH + H+ (R00209, EC 1.2.1.104). Catalysed by pyruvate dehydrogenase E1 component subunit alpha: pdhA (C0216_13060); pyruvate dehydrogenase E1 component subunit beta: C0216_13055; pyruvate dehydrogenase E1 component: aceE (C0216_23950), aceE (C0216_24815); dihydrolipoyl dehydrogenase: lpdA; pyruvate dehydrogenase E2 component (dihydrolipoyllysine-residue acetyltransferase): C0216_13050, sucB (C0216_23940).
  Pyruvate => Acetyl-CoA. 2 Reduced ferredoxin + Acetyl-CoA + CO2 + 2 H+ <=> 2 Oxidized ferredoxin + Pyruvate + CoA (R01196, EC 1.2.7.11). Catalysed by 2-oxoglutarate/2-oxoacid ferredoxin oxidoreductase subunit alpha: C0216_02620; 2-oxoglutarate/2-oxoacid ferredoxin oxidoreductase subunit beta: C0216_02615.
  3-Methyl-2-oxobutanoic acid => 2-Methylpropanoyl-CoA. 3-Methyl-2-oxobutanoic acid + CoA + NAD+ <=> 2-Methylpropanoyl-CoA + CO2 + NADH + H+ (R01210, EC 1.2.1.25). Catalysed by 2-oxoisovalerate dehydrogenase E1 component subunit alpha: pdhA (C0216_00265), pdhA (C0216_00340); 2-oxoisovalerate dehydrogenase E1 component subunit beta: C0216_00270, C0216_00345; dihydrolipoyl dehydrogenase: lpdA; 2-oxoisovalerate dehydrogenase E2 component (dihydrolipoyl transacylase): C0216_00275, C0216_00350.
  2-Oxobutanoate <=> (S)-2-Aminobutanoate. (S)-2-Aminobutanoate + 2-Oxoglutarate <=> 2-Oxobutanoate + L-Glutamate (R10991, EC 2.6.1.42). Catalysed by branched-chain amino acid aminotransferase: C0216_06400, C0216_21130.
  (S)-3-Methyl-2-oxopentanoic acid => (S)-2-Methylbutanoyl-CoA. (S)-3-Methyl-2-oxopentanoic acid + CoA + NAD+ <=> (S)-2-Methylbutanoyl-CoA + CO2 + NADH + H+ (R03171, EC 1.2.1.25). Catalysed by 2-oxoisovalerate dehydrogenase E1 component subunit alpha: pdhA; 2-oxoisovalerate dehydrogenase E1 component subunit beta: C0216_00270, C0216_00345; dihydrolipoyl dehydrogenase: lpdA; 2-oxoisovalerate dehydrogenase E2 component (dihydrolipoyl transacylase): C0216_00275, C0216_00350.
  Oxaloacetate <=> L-Aspartate. L-Aspartate + 2-Oxoglutarate <=> Oxaloacetate + L-Glutamate (R00355, EC 2.6.1.1). Catalysed by aspartate aminotransferase: C0216_02775; aspartate aminotransferase: C0216_19510.
  alpha-Isopropylmalate => (2R,3S)-3-Isopropylmalate. (2R,3S)-3-Isopropylmalate <=> alpha-Isopropylmalate (R10170, EC 4.2.1.33). Catalysed by 3-isopropylmalate/(R)-2-methylmalate dehydratase large subunit: leuC; 3-isopropylmalate/(R)-2-methylmalate dehydratase small subunit: leuD.
  (2R,3S)-3-Isopropylmalate => 4-Methyl-2-oxopentanoate. (2R,3S)-3-Isopropylmalate + NAD+ <=> 4-Methyl-2-oxopentanoate + CO2 + NADH + H+ (R10052, EC 1.1.1.85). Catalysed by 3-isopropylmalate dehydrogenase: C0216_06395.
  4-Methyl-2-oxopentanoate <=> L-Leucine. L-Leucine + 2-Oxoglutarate <=> 4-Methyl-2-oxopentanoate + L-Glutamate (R01090, EC 2.6.1.42). Catalysed by branched-chain amino acid aminotransferase: C0216_06400, C0216_21130.
  4-Methyl-2-oxopentanoate => 3-Methylbutanoyl-CoA. 4-Methyl-2-oxopentanoate + CoA + NAD+ <=> 3-Methylbutanoyl-CoA + CO2 + NADH + H+ (R01651, EC 1.2.1.25). Catalysed by 2-oxoisovalerate dehydrogenase E1 component subunit alpha: pdhA; 2-oxoisovalerate dehydrogenase E1 component subunit beta: C0216_00270, C0216_00345; dihydrolipoyl dehydrogenase: lpdA; 2-oxoisovalerate dehydrogenase E2 component (dihydrolipoyl transacylase): C0216_00275, C0216_00350.
  L-Alanine <=> Pyruvate. L-Alanine + Glyoxylate <=> Pyruvate + Glycine (R00369, EC 2.6.1.-). Catalysed by 2-aminoadipate transaminase: C0216_28020.
  2-(2'-Methylthio)ethylmalic acid <=> 3-(2'-Methylthio)ethylmalic acid (R08620, EC 4.2.1.170). Catalysed by 3-isopropylmalate/(R)-2-methylmalate dehydratase large subunit: leuC.
  Links 2-Oxo-5-methylthiopentanoic acid and Homomethionine. 2-Oxo-5-methylthiopentanoic acid + L-Amino acid <=> Homomethionine + 2-Oxo acid (R08622, EC 2.6.1.-). Catalysed by branched-chain amino acid aminotransferase: C0216_06400, C0216_21130.
  2-(3'-Methylthio)propylmalic acid <=> 3-(3'-Methylthio)propylmalic acid (R08624, EC 4.2.1.170). Catalysed by 3-isopropylmalate/(R)-2-methylmalate dehydratase large subunit: leuC.
  Links 2-Oxo-6-methylthiohexanoic acid and Dihomomethionine. 2-Oxo-6-methylthiohexanoic acid + L-Amino acid <=> Dihomomethionine + 2-Oxo acid (R08626, EC 2.6.1.-). Catalysed by branched-chain amino acid aminotransferase: C0216_06400, C0216_21130.
  2-(4'-Methylthio)butylmalic acid <=> 3-(4'-Methylthio)butylmalic acid (R08628, EC 4.2.1.170). Catalysed by 3-isopropylmalate/(R)-2-methylmalate dehydratase large subunit: leuC.
  2-(5'-Methylthio)pentylmalic acid <=> 3-(5'-Methylthio)pentylmalic acid (R08634, EC 4.2.1.170). Catalysed by 3-isopropylmalate/(R)-2-methylmalate dehydratase large subunit: leuC.
  2-(6'-Methylthio)hexylmalic acid <=> 3-(6'-Methylthio)hexylmalic acid (R08641, EC 4.2.1.170). Catalysed by 3-isopropylmalate/(R)-2-methylmalate dehydratase large subunit: leuC.
  2-(7'-Methylthio)heptylmalic acid <=> 3-(7'-Methylthio)heptylmalic acid (R08645, EC 4.2.1.170). Catalysed by 3-isopropylmalate/(R)-2-methylmalate dehydratase large subunit: leuC.

## Modules complete in this genome
  Valine/isoleucine biosynthesis, pyruvate => valine / 2-oxobutanoate => isoleucine (M00019)
  Ornithine biosynthesis, glutamate => ornithine (M00028)
  Ectoine biosynthesis, aspartate => ectoine (M00033)
  Citrate cycle, first carbon oxidation, oxaloacetate => 2-oxoglutarate (M00010)
  Citrate cycle, second carbon oxidation, 2-oxoglutarate => oxaloacetate (M00011)
  Leucine biosynthesis, 2-oxoisovalerate => 2-oxoisocaproate (M00432)
  Pyruvate oxidation, pyruvate => acetyl-CoA (M00307)
